762948.4 (emmamglass/Bacterial_Pathogens_GENRE_Database): Citrate cycle (TCA cycle)
Organism: Rothia dentocariosa ATCC 17931
7 reactions and 12 genes.
The model file names no subsystems; reactions are grouped by the subsystem or pathway that their identifiers have in BiGG, VMH, KEGG or MetaCyc, so a group may be only a fragment of its pathway.
Gene identifiers with a prefix, such as rdn:HMPREF0733_10536, appear to be sequence matches in KEGG and can belong to other species.

1. Succinate Thiokinase, EC 6.2.1.5
   CoA + Succinate + ATP <-> Succinyl-CoA + ADP + Phosphate  (cytosol)
   Genes: rdn:HMPREF0733_10536 or rdn:HMPREF0733_10537

2. 2-oxoacid dehydrogenase family protein, EC 2.3.1.61
   Succinyl-CoA + Dihydrolipoamide-E <-> S-Succinyldihydrolipoamide-E + CoA  (cytosol)
   Genes: rdn:HMPREF0733_10006

3. 2-oxoglutarate dehydrogenase E1 component, putative / oxoglutarate decarboxylase, putative / alpha-ketoglutaric dehydrogenase, putative, EC 1.2.4.2
   Enzyme N6-(lipoyl)lysine + 3-Carboxy-1-hydroxypropyl-ThPP <-> S-Succinyldihydrolipoamide-E + TPP  (cytosol)
   Genes: rdn:HMPREF0733_10027

4. 2-Oxoglutarate Dehydrogenase E1 Component, Putative / Oxoglutarate Decarboxylase, Putative / Alpha-Ketoglutaric Dehydrogenase, Putative, EC 1.2.4.2
   2-Oxoglutarate + TPP + H+ -> 3-Carboxy-1-hydroxypropyl-ThPP + CO2  (cytosol)
   Genes: rdn:HMPREF0733_10027

5. Complex_II, EC 1.3.5.1
   Q + Succinate <-> Fumarate + QH2  (cytosol)
   Genes: caba:SBC2_75270 or rdn:HMPREF0733_11362 or rdn:HMPREF0733_11361 or rdn:HMPREF0733_11360 or rdn:HMPREF0733_11359

6. Fumarate Hydratase, EC 4.2.1.2
   L-Malate <-> H2O + Fumarate  (cytosol)
   Genes: rdn:HMPREF0733_11390 or ccv:CCV52592_0433

7. (S)-Malate:(acceptor) oxidoreductase, EC 1.1.5.4
   L-Malate + A <-> Oxaloacetate + AH2  (cytosol)
   Genes: rdn:HMPREF0733_12206